AGORA2 Aeromonas dhakensis SSU: Pyrimidine catabolism
Organism: Aeromonas dhakensis SSU
16 reactions and 21 genes.

1. ATP:2-deoxy-5-hydroxymethylcytidine-5-diphosphate phosphotransferase
   2-Deoxy-5-hydroxymethylcytidine-5-diphosphate + ATP <-> 2-Deoxy-5-hydroxymethylcytidine-5-triphosphate + ADP  (cytosol)
   Genes: WP_005299787.1

2. Cytosine Deaminase, EC 3.5.4.1
   cytosine + H2O + H+ -> Ammonium + uracil  (cytosol)
   Genes: WP_005307264.1 or HMPREF1171_RS18015
   Rhea 20608; KEGG R00974; MetaNetX MNXR96927

3. Pyrimidine-Nucleoside Phosphorylase (Uracil), EC 2.4.2.2, 2.4.2.3
   phosphate + Uridine <-> alpha-D-Ribose 1-phosphate + uracil  (cytosol)
   Genes: WP_005298967.1 or WP_005298452.1 or HMPREF1171_RS02765
   Rhea 24391; KEGG R01876; MetaNetX MNXR103377

4. dCTP aminohydrolase (dUMP-forming)
   dCTP + 2 H2O -> dUMP + Ammonium + Diphosphate  (cytosol)
   Genes: WP_005300113.1 or HMPREF1171_RS05025
   MetaNetX MNXR93919

5. 5-Nucleotidase (dUMP), EC 3.1.3.5, 3.1.3.89
   dUMP + H2O -> Deoxyuridine + phosphate  (cytosol)
   Genes: (HMPREF1171_RS01580 or HMPREF1171_RS12695 or HMPREF1171_RS05190) or HMPREF1171_RS22050
   Rhea 29358; KEGG R02102; MetaNetX MNXR102028

6. Dihydropyrimidinase (5, 6-Dihydrouracil), EC 3.5.2.2
   5,6-dihydrouracil + H2O -> N-carbamoyl-beta-alaninate + H+  (cytosol)
   Genes: WP_005301169.1 or HMPREF1171_RS01690
   Rhea 16124; KEGG R02269; MetaNetX MNXR97432

7. Dihydropyrimidinase (Dihydrothymine), EC 3.5.2.2
   5,6-dihydrothymine + H2O -> 3-Ureidoisobutyrate + H+  (cytosol)
   Genes: WP_005301169.1 or HMPREF1171_RS01690
   MetaNetX MNXR97433

8. DUTP Diphosphatase, EC 3.6.1.-, 3.6.1.23, 3.6.1.9
   dUTP + H2O -> dUMP + H+ + Diphosphate  (cytosol)
   Genes: (HMPREF1171_RS18430 or WP_005307478.1) or (HMPREF1171_RS16725 or WP_005306519.1)
   Rhea 10251; KEGG R02100; MetaNetX MNXR97822

9. 5-Methylcytosine aminohydrolase, EC 3.5.4.1
   5-Methylcytosine + H2O + H+ -> Ammonium + Thymine  (cytosol)
   Genes: WP_005307264.1 or HMPREF1171_RS18015
   MetaNetX MNXR83288

10. Thymidine Phosphorylase, EC 2.4.2.2, 2.4.2.4
   phosphate + Thymidine <-> 2-Deoxy-D-ribose 1-phosphate + Thymine  (cytosol)
   Genes: HMPREF1171_RS14425 or WP_005305098.1
   KEGG R01570; MetaNetX MNXR104887

11. 5-Nucleotidase (UMP), EC 3.1.3.5
   H2O + UMP -> phosphate + Uridine  (cytosol)
   Genes: HMPREF1171_RS01580 or HMPREF1171_RS05190 or HMPREF1171_RS12695
   Rhea 29362; KEGG R00963; MetaNetX MNXR102032

12. 5-Nucleotidase (dCMP), EC 3.1.3.5, 3.1.3.89
   dCMP + H2O -> Deoxycytidine + phosphate  (cytosol)
   Genes: HMPREF1171_RS01580 or HMPREF1171_RS05190 or HMPREF1171_RS12695
   Rhea 29366; KEGG R01664; MetaNetX MNXR102033

13. Deoxycytidine Deaminase, EC 3.5.4.5
   Deoxycytidine + H2O + H+ -> Deoxyuridine + Ammonium  (cytosol)
   Genes: (HMPREF1171_RS05025 or WP_005300113.1) or HMPREF1171_RS04825
   Rhea 13436; KEGG R02485; MetaNetX MNXR97207

14. 5-Nucleotidase (CMP), EC 3.1.3.5, 3.1.3.91
   CMP + H2O -> Cytidine + phosphate  (cytosol)
   Genes: HMPREF1171_RS01580 or HMPREF1171_RS05190 or HMPREF1171_RS12695
   Rhea 29370; KEGG R00511; MetaNetX MNXR102034

15. Cytidine Deaminase, EC 3.5.4.5
   Cytidine + H2O + H+ -> Ammonium + Uridine  (cytosol)
   Genes: (HMPREF1171_RS05025 or WP_005300113.1) or HMPREF1171_RS04825
   Rhea 16072; KEGG R01878; MetaNetX MNXR97039

16. 5-Nucleotidase (dTMP), EC 3.1.3.35, 3.1.3.5, 3.1.3.89
   dTMP + H2O -> phosphate + Thymidine  (cytosol)
   Genes: HMPREF1171_RS12695 or HMPREF1171_RS05190 or HMPREF1171_RS01580
   Rhea 11083; KEGG R01569; MetaNetX MNXR102035

Genes: WP_005299787.1, WP_005307264.1, HMPREF1171_RS18015, HMPREF1171_RS05025, WP_005300113.1, HMPREF1171_RS04825, WP_005301169.1, HMPREF1171_RS01690, HMPREF1171_RS18430, WP_005307478.1, HMPREF1171_RS16725, WP_005306519.1, HMPREF1171_RS01580, HMPREF1171_RS12695, HMPREF1171_RS05190, HMPREF1171_RS22050, WP_005298967.1, WP_005298452.1, HMPREF1171_RS02765, HMPREF1171_RS14425, WP_005305098.1